KBase model GCF_000012465.1: Glycerophospholipid metabolism
Organism: Prochlorococcus marinus str. NATL2A
38 reactions and 6 genes.
The model file names no subsystems; reactions are grouped by the subsystem or pathway that their identifiers have in BiGG, VMH, KEGG or MetaCyc, so a group may be only a fragment of its pathway.

1. diacylglycerol kinase (n-C14:1) (rxn08296_c0), EC 2.7.1.107
   ATP + 1,2-Diacyl-sn-glycerol ditetradec-7-enoyl <-> ADP + 1,2-ditetradec-7-enoyl-sn-glycerol 3-phosphate  (cytosol)
   Genes: PMN2A_RS01150

2. CDP-diacylglycerol synthetase (n-C14:1) (rxn08308_c0), EC 2.7.7.41
   CTP + 1,2-ditetradec-7-enoyl-sn-glycerol 3-phosphate <-> PPi + H+ + CDP-1,2-ditetradec-7-enoylglycerol  (cytosol)
   Genes: PMN2A_RS06485

3. Phosphatidylglycerol synthase (n-C14:1) (rxn09110_c0), EC 2.7.8.5
   Glycerol-3-phosphate + CDP-1,2-ditetradec-7-enoylglycerol <-> CMP + Phosphatidylglycerophosphate ditetradec-7-enoyl  (cytosol)
   Genes: PMN2A_RS03975

4. glycerol-3-phosphate acyltransferase (C18:0) (rxn08551_c0), EC 2.3.1.15
   H+ + Glycerol-3-phosphate + Octadecanoyl-ACP -> ACP + 1-octadecanoyl-sn-glycerol 3-phosphate  (cytosol)
   Genes: PMN2A_RS07695 and PMN2A_RS00905

5. 1-octadecanoyl-sn-glycerol 3-phosphate O-acyltransferase (n-C18:0) (rxn08088_c0), EC 2.3.1.51
   2 H+ + Octadecanoyl-ACP + 1-octadecanoyl-sn-glycerol 3-phosphate -> ACP + 1,2-dioctadecanoyl-sn-glycerol 3-phosphate  (cytosol)
   Genes: PMN2A_RS00920

6. CDP-diacylglycerol synthetase (n-C18:0) (rxn08311_c0), EC 2.7.7.41
   CTP + 1,2-dioctadecanoyl-sn-glycerol 3-phosphate <-> PPi + H+ + CDP-1,2-dioctadecanoylglycerol  (cytosol)
   Genes: PMN2A_RS06485

7. Phosphatidylglycerol synthase (n-C18:0) (rxn09113_c0), EC 2.7.8.5
   Glycerol-3-phosphate + CDP-1,2-dioctadecanoylglycerol <-> CMP + Phosphatidylglycerophosphate dioctadecanoyl  (cytosol)
   Genes: PMN2A_RS03975

8. phosphatidylglycerol phosphate phosphatase (n-C18:0) (rxn09106_c0), EC 3.1.3.27
   H2O + Phosphatidylglycerophosphate dioctadecanoyl -> Phosphate + H+ + Phosphatidylglycerol dioctadecanoyl  (cytosol)

9. Phosphatidylserine syntase (n-C18:0) (rxn09210_c0), EC 2.7.8.8
   L-Serine + CDP-1,2-dioctadecanoylglycerol -> CMP + 2 H+ + phosphatidylserine dioctadecanoyl  (cytosol)

10. Phosphatidylserine decarboxylase (n-C18:0) (rxn09202_c0), EC 4.1.1.65
   2 H+ + phosphatidylserine dioctadecanoyl -> CO2 + phosphatidylethanolamine dioctadecanoyl  (cytosol)

11. diacylglycerol kinase (n-C18:0) (rxn08299_c0), EC 2.7.1.107
   ATP + 1,2-Diacyl-sn-glycerol dioctadecanoyl <-> ADP + 1,2-dioctadecanoyl-sn-glycerol 3-phosphate  (cytosol)
   Genes: PMN2A_RS01150

12. diacylglycerol kinase (n-C18:1) (rxn08300_c0), EC 2.7.1.107
   ATP + 1,2-Diacyl-sn-glycerol dioctadec-11-enoyl <-> ADP + 1,2-dioctadec-11-enoyl-sn-glycerol 3-phosphate  (cytosol)
   Genes: PMN2A_RS01150

13. CDP-diacylglycerol synthetase (n-C18:1) (rxn08312_c0), EC 2.7.7.41
   CTP + 1,2-dioctadec-11-enoyl-sn-glycerol 3-phosphate <-> PPi + H+ + CDP-1,2-dioctadec-11-enoylglycerol  (cytosol)
   Genes: PMN2A_RS06485

14. Phosphatidylglycerol synthase (n-C18:1) (rxn09114_c0), EC 2.7.8.5
   Glycerol-3-phosphate + CDP-1,2-dioctadec-11-enoylglycerol <-> CMP + Phosphatidylglycerophosphate dioctadec-11-enoyl  (cytosol)
   Genes: PMN2A_RS03975

15. diacylglycerol kinase (n-C16:0) (rxn08297_c0), EC 2.7.1.107
   ATP + 1,2-Diacyl-sn-glycerol dihexadecanoyl <-> ADP + 1,2-dihexadecanoyl-sn-glycerol 3-phosphate  (cytosol)
   Genes: PMN2A_RS01150

16. CDP-diacylglycerol synthetase (n-C16:0) (rxn08309_c0), EC 2.7.7.41
   CTP + 1,2-dihexadecanoyl-sn-glycerol 3-phosphate <-> PPi + H+ + CDP-1,2-dihexadecanoylglycerol  (cytosol)
   Genes: PMN2A_RS06485

17. Phosphatidylglycerol synthase (n-C16:0) (rxn09111_c0), EC 2.7.8.5
   Glycerol-3-phosphate + CDP-1,2-dihexadecanoylglycerol <-> CMP + Phosphatidylglycerophosphate dihexadecanoyl  (cytosol)
   Genes: PMN2A_RS03975

18. glycerol-3-phosphate acyltransferase (C12:0) (rxn08546_c0), EC 2.3.1.15
   Glycerol-3-phosphate + Dodecanoyl-ACP -> ACP + 1-dodecanoyl-sn-glycerol 3-phosphate  (cytosol)
   Genes: PMN2A_RS07695 and PMN2A_RS00905

19. 1-tetradecanoyl-sn-glycerol 3-phosphate O-acyltransferase (n-C12:0) (rxn08083_c0), EC 2.3.1.51
   H+ + Dodecanoyl-ACP + 1-dodecanoyl-sn-glycerol 3-phosphate -> ACP + 1,2-didodecanoyl-sn-glycerol 3-phosphate  (cytosol)
   Genes: PMN2A_RS00920

20. CDP-diacylglycerol synthetase (n-C12:0) (rxn08306_c0), EC 2.7.7.41
   CTP + 1,2-didodecanoyl-sn-glycerol 3-phosphate <-> PPi + H+ + CDP-1,2-didodecanoylglycerol  (cytosol)
   Genes: PMN2A_RS06485

21. Phosphatidylglycerol synthase (n-C12:0) (rxn09108_c0), EC 2.7.8.5
   Glycerol-3-phosphate + CDP-1,2-didodecanoylglycerol <-> CMP + Phosphatidylglycerophosphate didodecanoyl  (cytosol)
   Genes: PMN2A_RS03975

22. diacylglycerol kinase (n-C12:0) (rxn08294_c0), EC 2.7.1.107
   ATP + 1,2-Diacyl-sn-glycerol didodecanoyl <-> ADP + 1,2-didodecanoyl-sn-glycerol 3-phosphate  (cytosol)
   Genes: PMN2A_RS01150

23. glycerol-3-phosphate acyltransferase (C14:0) (rxn08547_c0), EC 2.3.1.15
   Glycerol-3-phosphate + Myristoyl-ACP -> ACP + 1-tetradecanoyl-sn-glycerol 3-phosphate  (cytosol)
   Genes: PMN2A_RS07695 and PMN2A_RS00905

24. 1-tetradecanoyl-sn-glycerol 3-phosphate O-acyltransferase (n-C14:0) (rxn08084_c0), EC 2.3.1.51
   H+ + Myristoyl-ACP + 1-tetradecanoyl-sn-glycerol 3-phosphate -> ACP + 1,2-ditetradecanoyl-sn-glycerol 3-phosphate  (cytosol)
   Genes: PMN2A_RS00920

25. CDP-diacylglycerol synthetase (n-C14:0) (rxn08307_c0), EC 2.7.7.41
   CTP + 1,2-ditetradecanoyl-sn-glycerol 3-phosphate <-> PPi + H+ + CDP-1,2-ditetradecanoylglycerol  (cytosol)
   Genes: PMN2A_RS06485

26. Phosphatidylglycerol synthase (n-C14:0) (rxn09109_c0), EC 2.7.8.5
   Glycerol-3-phosphate + CDP-1,2-ditetradecanoylglycerol <-> CMP + Phosphatidylglycerophosphate ditetradecanoyl  (cytosol)
   Genes: PMN2A_RS03975

27. diacylglycerol kinase (n-C14:0) (rxn08295_c0), EC 2.7.1.107
   ATP + 1,2-Diacyl-sn-glycerol ditetradecanoyl <-> ADP + 1,2-ditetradecanoyl-sn-glycerol 3-phosphate  (cytosol)
   Genes: PMN2A_RS01150

28. glycerol-3-phosphate acyltransferase (C18:1) (rxn08552_c0), EC 2.3.1.15
   2 H+ + Glycerol-3-phosphate + Octadecenoyl-ACP -> ACP + 1-octadec-11-enoyl-sn-glycerol 3-phosphate  (cytosol)
   Genes: PMN2A_RS07695 and PMN2A_RS00905

29. 1-octadec-7-enoyl-sn-glycerol 3-phosphate O-acyltransferase (n-C18:1) (rxn08089_c0), EC 2.3.1.51
   H+ + Octadecenoyl-ACP + 1-octadec-11-enoyl-sn-glycerol 3-phosphate -> ACP + 1,2-dioctadec-11-enoyl-sn-glycerol 3-phosphate  (cytosol)
   Genes: PMN2A_RS00920

30. glycerol-3-phosphate acyltransferase (C14:1) (rxn08548_c0), EC 2.3.1.15
   2 H+ + Glycerol-3-phosphate + Tetradecenoyl-ACP -> ACP + 1-tetradec-7-enoyl-sn-glycerol 3-phosphate  (cytosol)
   Genes: PMN2A_RS07695 and PMN2A_RS00905

31. 1-tetradec-7-enoyl-sn-glycerol 3-phosphate O-acyltransferase (n-C14:1) (rxn08085_c0), EC 2.3.1.51
   H+ + Tetradecenoyl-ACP + 1-tetradec-7-enoyl-sn-glycerol 3-phosphate -> ACP + 1,2-ditetradec-7-enoyl-sn-glycerol 3-phosphate  (cytosol)
   Genes: PMN2A_RS00920

32. glycerol-3-phosphate acyltransferase (C16:1) (rxn08550_c0), EC 2.3.1.15
   2 H+ + Glycerol-3-phosphate + Hexadecenoyl-ACP -> ACP + 1-hexadec-9-enoyl-sn-glycerol 3-phosphate  (cytosol)
   Genes: PMN2A_RS07695 and PMN2A_RS00905

33. 1-hexadec-7-enoyl-sn-glycerol 3-phosphate O-acyltransferase (n-C16:1) (rxn08087_c0), EC 2.3.1.51
   H+ + Hexadecenoyl-ACP + 1-hexadec-9-enoyl-sn-glycerol 3-phosphate -> ACP + 1,2-dihexadec-9-enoyl-sn-glycerol 3-phosphate  (cytosol)
   Genes: PMN2A_RS00920

34. CDP-diacylglycerol synthetase (n-C16:1) (rxn08310_c0), EC 2.7.7.41
   CTP + 1,2-dihexadec-9-enoyl-sn-glycerol 3-phosphate <-> PPi + H+ + CDP-1,2-dihexadec-9-enoylglycerol  (cytosol)
   Genes: PMN2A_RS06485

35. Phosphatidylglycerol synthase (n-C16:1) (rxn09112_c0), EC 2.7.8.5
   Glycerol-3-phosphate + CDP-1,2-dihexadec-9-enoylglycerol <-> CMP + Phosphatidylglycerophosphate dihexadec-9-enoyl  (cytosol)
   Genes: PMN2A_RS03975

36. diacylglycerol kinase (n-C16:1) (rxn08298_c0), EC 2.7.1.107
   ATP + 1,2-Diacyl-sn-glycerol dihexadec-9-enoyl <-> ADP + 1,2-dihexadec-9-enoyl-sn-glycerol 3-phosphate  (cytosol)
   Genes: PMN2A_RS01150

37. glycerol-3-phosphate acyltransferase (C16:0) (rxn08549_c0), EC 2.3.1.15
   2 H+ + Glycerol-3-phosphate + Palmitoyl-ACP -> ACP + 1-hexadecanoyl-sn-glycerol 3-phosphate  (cytosol)
   Genes: PMN2A_RS07695 and PMN2A_RS00905

38. 1-hexadecanoyl-sn-glycerol 3-phosphate O-acyltransferase (n-C16:0) (rxn08086_c0), EC 2.3.1.51
   H+ + Palmitoyl-ACP + 1-hexadecanoyl-sn-glycerol 3-phosphate -> ACP + 1,2-dihexadecanoyl-sn-glycerol 3-phosphate  (cytosol)
   Genes: PMN2A_RS00920

Genes: PMN2A_RS00920, PMN2A_RS01150, PMN2A_RS06485, PMN2A_RS07695, PMN2A_RS00905, PMN2A_RS03975